Model Exported from COBRA Toolbox (emilpaulitz/PCM), a genome-scale metabolic model of an organism or community that the file does not name: subsystems with one or two reactions (part 1 of 2)

MetaCyc:L-glutamate biosynthesis V
1. L-glutamate:ferredoxin oxidoreductase (transaminating) (R00021), EC 1.4.7.1
   alpha-Ketoglutarate, 2-Oxoglutarate + Glutamine + 2 H+, proton + 2 Reduced ferredoxin -> 2 Glutamate + 2 Oxidized ferredoxin  (chloroplast)
   Genes: ATAre_1_2G39450 or ATAre_1_5G13010 or ATAre_1_5G51380

MetaCyc:ammonia assimilation cycle II
1. L-glutamate:ferredoxin oxidoreductase (transaminating) (R00021), EC 1.4.7.1
   alpha-Ketoglutarate, 2-Oxoglutarate + Glutamine + 2 H+, proton + 2 Reduced ferredoxin -> 2 Glutamate + 2 Oxidized ferredoxin  (chloroplast)
   Genes: ATAre_1_2G39450 or ATAre_1_5G13010 or ATAre_1_5G51380
2. Gln synthetase (GlnS_h), EC 6.3.1.2
   Adenosine 5-triphosphate + Ammonia + Glutamate -> Adenosine 5-diphosphate + Orthophosphate + Glutamine + H+, proton  (chloroplast)
   Genes: ATAre_1_5G35410

MetaCyc:glutamate-glutamine shuttle
1. L-glutamate:ferredoxin oxidoreductase (transaminating) (R00021), EC 1.4.7.1
   alpha-Ketoglutarate, 2-Oxoglutarate + Glutamine + 2 H+, proton + 2 Reduced ferredoxin -> 2 Glutamate + 2 Oxidized ferredoxin  (chloroplast)
   Genes: ATAre_1_2G39450 or ATAre_1_5G13010 or ATAre_1_5G51380
2. Gln synthetase (GlnS_h), EC 6.3.1.2
   Adenosine 5-triphosphate + Ammonia + Glutamate -> Adenosine 5-diphosphate + Orthophosphate + Glutamine + H+, proton  (chloroplast)
   Genes: ATAre_1_5G35410

MetaCyc:L-glutamate biosynthesis IV
1. L-glutamate:NAD+ oxidoreductase (transaminating) (R00093), EC 1.4.1.14
   NADH + alpha-Ketoglutarate, 2-Oxoglutarate + Glutamine + H+, proton -> NAD+ + 2 Glutamate  (chloroplast)
   Genes: ATAre_1_5G51380

MetaCyc:ammonia assimilation cycle I
1. L-glutamate:NAD+ oxidoreductase (transaminating) (R00093), EC 1.4.1.14
   NADH + alpha-Ketoglutarate, 2-Oxoglutarate + Glutamine + H+, proton -> NAD+ + 2 Glutamate  (chloroplast)
   Genes: ATAre_1_5G51380
2. Gln synthetase (GlnS_h), EC 6.3.1.2
   Adenosine 5-triphosphate + Ammonia + Glutamate -> Adenosine 5-diphosphate + Orthophosphate + Glutamine + H+, proton  (chloroplast)
   Genes: ATAre_1_5G35410

MetaCyc:glutathione-peroxide redox reactions
1. glutathione:NADP+ oxidoreductase (R00115), EC 1.8.1.7
   NADPH + H+, proton + Glutathione disulfide -> NADP+ + 2 Glutathione  (chloroplast)
   Genes: ATAre_1_3G49690
2. glutathione:hydrogen-peroxide oxidoreductase (R00274), EC 1.11.1.9
   Hydrogen peroxide + 2 Glutathione -> 2 H2O, water + Glutathione disulfide  (chloroplast)
   Genes: At4g31870
   Note: Imported from aragem model, gpr from Uniprot

MetaCyc:UTP and CTP de novo biosynthesis
1. ATP:UMP phosphotransferase (R00158), EC 2.7.4.14, 2.7.4.22
   Adenosine 5-triphosphate + Uridine 5-phosphate <-> Adenosine 5-diphosphate + Uridine diphosphate  (chloroplast)
   Genes: At3g18680
2. ATP:UDP phosphotransferase (R00156), EC 2.7.4.6
   Adenosine 5-triphosphate + Uridine diphosphate -> Adenosine 5-diphosphate + Uridine triphosphate  (chloroplast)
   Genes: ATAre_1_5G61000

MetaCyc:glycine degradation
1. L-serine ammonia-lyase (R00220), EC 4.3.1.19, 4.3.1.17
   Serine -> Ammonia + Pyruvate  (chloroplast)
   Genes: ATAre_1_3G18720

MetaCyc:L-glutamine degradation I
1. L-glutamine amidohydrolase (R00256), EC 1.4.7.1, 2.6.1.85, 6.3.4.2, 6.3.5.5
   H2O, water + Glutamine -> Ammonia + Glutamate  (chloroplast)
   Genes: ATAre_1_2G27540 or ATAre_1_2G39450 or ATAre_1_5G13010 or ATAre_1_5G51380

MetaCyc:superoxide radicals degradation
1. superoxide:superoxide oxidoreductase (R00275), EC 1.15.1.1
   2 H+, proton + 2 Superoxide <-> O2, oxygen + Hydrogen peroxide  (chloroplast)
   Genes: ATAre_1_2G26870
2. hydrogen-peroxide:hydrogen-peroxide oxidoreductase (R00009), EC 1.11.1.21, 1.11.1.6
   2 Hydrogen peroxide -> 2 H2O, water + O2, oxygen  (chloroplast)
   Note: Imported from aragem model, gpr from Uniprot

MetaCyc:malate-oxaloacetate shuttle I
1. (S)-malate:NAD+ oxidoreductase (R00342), EC 1.1.1.37
   NAD+ + Malate <-> NADH + Oxaloacetate + H+, proton  (chloroplast)
   Genes: ATAre_1_3G42780

MetaCyc:malate-oxaloacetate shuttle II
1. (S)-malate:NAD+ oxidoreductase (R00342), EC 1.1.1.37
   NAD+ + Malate <-> NADH + Oxaloacetate + H+, proton  (chloroplast)
   Genes: ATAre_1_3G42780
2. (S)-malate:NADP+ oxidoreductase (R00343), EC 1.1.1.82
   NADP+ + Malate <-> NADPH + Oxaloacetate + H+, proton  (chloroplast)
   Genes: ATAre_1_5G56120

MetaCyc:L-aspartate biosynthesis
1. L-Aspartate:2-oxoglutarate aminotransferase (R00355), EC 2.6.1.1
   alpha-Ketoglutarate, 2-Oxoglutarate + Aspartate <-> Glutamate + Oxaloacetate  (chloroplast)
   Genes: ATAre_1_2G21560 or ATAre_1_4G38550

MetaCyc:L-aspartate degradation I
1. L-Aspartate:2-oxoglutarate aminotransferase (R00355), EC 2.6.1.1
   alpha-Ketoglutarate, 2-Oxoglutarate + Aspartate <-> Glutamate + Oxaloacetate  (chloroplast)
   Genes: ATAre_1_2G21560 or ATAre_1_4G38550

MetaCyc:L-homoserine biosynthesis
1. ATP:L-aspartate 4-phosphotransferase (R00480), EC 2.7.2.4
   Adenosine 5-triphosphate + Aspartate -> Adenosine 5-diphosphate + Aspartyl-4-phosphate  (chloroplast)
   Genes: ATAre_1_1G37640 or ATAre_1_3G11060 or ATAre_1_4G26820 or ATAre_1_5G21040
2. L-Aspartate-4-semialdehyde:NADP+ oxidoreductase (phosphorylating) (R02291), EC 1.2.1.11
   NADP+ + Orthophosphate + Aspartate 4-semialdehyde <-> NADPH + H+, proton + Aspartyl-4-phosphate  (chloroplast)

MetaCyc:CMP phosphorylation
1. ATP:CMP phosphotransferase (R00512), EC 2.7.4.14, 2.7.4.25
   Adenosine 5-triphosphate + Cytidine 5-monophosphate <-> Adenosine 5-diphosphate + CDP  (chloroplast)
   Note: Imported from aragem model, gpr from Uniprot
2. ATP:CDP phosphotransferase (R00570), EC 2.7.4.6
   Adenosine 5-triphosphate + CDP -> Adenosine 5-diphosphate + Cytidine triphosphate  (chloroplast)
   Genes: ATAre_1_5G61000

MetaCyc:L-phenylalanine degradation III
1. L-Phenylalanine:2-oxoglutarate aminotransferase (R00694), EC 2.6.1.1, 2.6.1.9
   alpha-Ketoglutarate, 2-Oxoglutarate + Phenylalanine <-> Glutamate + Phenylpyruvate  (chloroplast)
   Genes: ATAre_1_2G21560 or ATAre_1_4G38550

MetaCyc:pentose phosphate pathway (oxidative branch) I
1. D-glucose-6-phosphate:NADP+ 1-oxidoreductase (R00835), EC 1.1.1.49
   NADP+ + D-Glucose 6-phosphate -> NADPH + 3 H+, proton + Glucono-delta-lactone-6-phosphate  (chloroplast)
   Genes: ATAre_1_1G18220 or ATAre_1_1G32300 or ATAre_1_5G20870 or ATAre_1_5G35540
2. 6-Phosphogluconolactonase (6PGL_h), EC 3.1.1.31
   H2O, water + Glucono-delta-lactone-6-phosphate -> H+, proton + 6-Phospho-D-gluconate  (chloroplast)
   Genes: ATAre_1_5G30960

MetaCyc:glycerol-3-phosphate shuttle
1. sn-Glycerol-3-phosphate:NAD+ 2-oxidoreductase (R00842), EC 1.1.1.8
   NADH + H+, proton + glycerone phosphate -> NAD+ + sn-Glycerol 3-phosphate  (chloroplast)

MetaCyc:glutathione biosynthesis
1. L-glutamate:L-cysteine gamma-ligase (ADP-forming) (R00894), EC 6.3.2.2
   Adenosine 5-triphosphate + Glutamate + Cysteine -> Adenosine 5-diphosphate + Orthophosphate + gamma-L-Glutamyl-L-cysteine  (chloroplast)
   Genes: ATAre_1_4G29780
2. gamma-L-glutamyl-L-cysteine:glycine ligase (ADP-forming) (R00497), EC 6.3.2.3
   Adenosine 5-triphosphate + Glycine + gamma-L-Glutamyl-L-cysteine -> Adenosine 5-diphosphate + Orthophosphate + Glutathione + 2 H+, proton  (chloroplast)
   Genes: At5g27380
   Note: Imported from aragem model, gpr from Uniprot

MetaCyc:L-cysteine biosynthesis I
1. O3-acetyl-L-serine:hydrogen-sulfide 2-amino-2-carboxyethyltransferase; (R00897), EC 2.5.1.47
   Hydrosulfide + O-Acetyl-L-serine -> Acetate + Cysteine  (chloroplast)
   Genes: ATAre_1_2G41930

MetaCyc:L-leucine degradation I
1. L-Leucine:2-oxoglutarate aminotransferase (R01090), EC 2.6.1.42
   alpha-Ketoglutarate, 2-Oxoglutarate + L-Leucine <-> Glutamate + 4-Methyl-2-oxopentanoate  (chloroplast)
   Genes: ATAre_1_3G44870

MetaCyc:mevalonate pathway I (eukaryotes and bacteria)
1. isopentenyl-diphosphate Delta3-Delta2-isomerase (R01123), EC 5.3.3.2
   [PR0101] Isopentenyl_diphosphate <-> Dimethylallyl_diphosphate  (chloroplast)
   Genes: ATAre_1_3G11830 or ATAre_1_5G24010

MetaCyc:adenosine deoxyribonucleotides de novo biosynthesis I
1. ATP:dADP phosphotransferase (R01137), EC 2.7.4.6
   Adenosine 5-triphosphate + dADP -> Adenosine 5-diphosphate + dATP  (chloroplast)
   Genes: ATAre_1_5G61000

MetaCyc:purine deoxyribonucleosides salvage
1. ATP:dADP phosphotransferase (R01137), EC 2.7.4.6
   Adenosine 5-triphosphate + dADP -> Adenosine 5-diphosphate + dATP  (chloroplast)
   Genes: ATAre_1_5G61000
2. ATP:dGDP phosphotransferase (R01857), EC 2.7.4.6
   Adenosine 5-triphosphate + H+, proton + dGDP -> Adenosine 5-diphosphate + dGTP  (chloroplast)
   Genes: At4g11010 or At4g23900 or At5g63310

MetaCyc:photosynthesis light reactions I (plastocyanin)
1. Ferredoxin:NADP+ oxidoreductase (R01195), EC 1.18.1.2
   NADP+ + H+, proton + 2 Reduced ferredoxin <-> NADPH + 2 Oxidized ferredoxin  (chloroplast)
   Genes: ATAre_1_1G28410 and ATAre_1_5G63920

MetaCyc:L-valine degradation I
1. L-Valine:2-oxoglutarate aminotransferase (R01214), EC 2.6.1.42
   alpha-Ketoglutarate, 2-Oxoglutarate + L-Valine <-> Glutamate + 3-Methyl-2-oxobutanoate  (chloroplast)
   Genes: ATAre_1_3G44870

MetaCyc:L-phenylalanine biosynthesis III (cytosolic, plants)
1. prephenate hydro-lyase (decarboxylating; phenylpyruvate-forming) (R01373), EC 4.2.1.91, 4.2.1.51
   H+, proton + Prephenate <-> H2O, water + CO2, carbon dioxide + Phenylpyruvate  (chloroplast)
   Genes: ATAre_1_1G17100 or ATAre_1_2G26540 or ATAre_1_3G16780 or ATAre_1_5G29190

MetaCyc:L-citrulline degradation
1. ATP:carbamate phosphotransferase (R01395), EC 6.3.5.5
   Adenosine 5-triphosphate + Carbamate <-> Adenosine 5-diphosphate + H+, proton + Carbamoyl phosphate  (chloroplast)
   Genes: ATAre_1_1G36360 or ATAre_1_3G27160 or ATAre_1_3G36590
2. Carbamoyl-phosphate:L-ornithine carbamoyltransferase (R01398), EC 2.1.3.3
   L-Ornithine + Carbamoyl phosphate <-> Orthophosphate + L-Citrulline  (chloroplast)
   Genes: ATAre_1_1G66460

MetaCyc:L-threonine biosynthesis
1. H-Ser kinase (HSerK_h), EC 2.7.1.39
   Adenosine 5-triphosphate + Homoserine -> Adenosine 5-diphosphate + H+, proton + O-Phosphohomoserine  (chloroplast)
   Genes: ATAre_1_2G16980
2. O-phospho-L-homoserine phosphate-lyase (adding water;L-threonine-forming) (R01466), EC 4.2.3.1
   H2O, water + O-Phosphohomoserine -> Orthophosphate + L-Threonine  (chloroplast)
   Genes: ATAre_1_1G64110 or ATAre_1_4G36460

MetaCyc:L-serine biosynthesis I
1. 3-Phospho-D-glycerate:NAD+ 2-oxidoreductase (R01513), EC 1.1.1.95
   NAD+ + 3-Phosphoglycerate <-> NADH + H+, proton + 3-Phosphohydroxypyruvate  (chloroplast)
   Genes: ATAre_1_1G26390 or ATAre_1_3G28540 or ATAre_1_4G40880
2. 3-Phosphoserine:2-oxoglutarate aminotransferase (R04173), EC 2.6.1.52
   alpha-Ketoglutarate, 2-Oxoglutarate + O-Phosphoserine <-> Glutamate + 3-Phosphohydroxypyruvate  (chloroplast)
   Genes: ATAre_1_2G17300 or ATAre_1_4G42260

Fatty acid metabolism
1. malonyl-CoA:[acyl-carrier-protein] S-malonyltransferase (R01626), EC 2.3.1.39, 2.3.1.85, 2.3.1.86, 2.3.1.-
   [FA0705] CoA 3:1;O2 [Malonyl-Coenzyme A] + holo-[acyl-carrier-protein] <-> CoA + Malonyl-acyl-carrier-protein  (chloroplast)
   Genes: ATAre_1_2G28660

MetaCyc:3-dehydroquinate biosynthesis I
1. Phosphoenolpyruvate:D-erythrose-4-phosphate C-(1-carboxyvinyl)transferase (phosphate hydrolysing, 2-carboxy-2-oxoethyl-forming) (R01826), EC 2.5.1.54
   H2O, water + Phosphoenolpyruvate + Erythrose 4-phosphate <-> Orthophosphate + 3-Deoxy-D-arabino-heptulosonate-7-phosphate  (chloroplast)
   Genes: ATAre_1_1G30590 or ATAre_1_4G40130 or ATAre_1_4G46460
2. 2-Dehydro-3-deoxy-D-arabino-heptonate 7-phosphate phosphate-lyase (cyclyzing) (R03083), EC 4.2.3.4
   3-Deoxy-D-arabino-heptulosonate-7-phosphate -> Orthophosphate + 3-Dehydroquinate  (chloroplast)
   Genes: ATAre_1_5G63850

MetaCyc:L-isoleucine degradation I
1. L-Isoleucine:2-oxoglutarate aminotransferase (R02199), EC 2.6.1.42
   alpha-Ketoglutarate, 2-Oxoglutarate + H+, proton + L-Isoleucine <-> Glutamate + (S)-3-Methyl-2-oxopentanoic acid  (chloroplast)
   Genes: ATAre_1_3G44870

MetaCyc:UDP-N-acetyl-D-glucosamine biosynthesis II
1. alpha-D-Glucose 6-phosphate ketol-isomerase (R02740), EC 5.3.1.9
   alpha-D-Glucose 6-phosphate <-> D-Fructose 6-phosphate  (chloroplast)
   Genes: ATAre_1_4G31250

MetaCyc:sucrose degradation III (sucrose invertase)
1. alpha-D-Glucose 6-phosphate ketol-isomerase (R02740), EC 5.3.1.9
   alpha-D-Glucose 6-phosphate <-> D-Fructose 6-phosphate  (chloroplast)
   Genes: ATAre_1_4G31250

MetaCyc:gallate biosynthesis
1. 3-dehydroquinate hydro-lyase (R03084), EC 4.2.1.10
   3-Dehydroquinate <-> H2O, water + 3-Dehydroshikimate  (chloroplast)
   Genes: ATAre_1_3G15430

MetaCyc:L-proline biosynthesis I (from L-glutamate)
1. (spontaneous) (R03314)
   L-glutamic <-> H2O, water + H+, proton + (S)-1-pyrroline-5-carboxylate  (chloroplast)

MetaCyc:L-proline biosynthesis III (from L-ornithine)
1. (spontaneous) (R03314)
   L-glutamic <-> H2O, water + H+, proton + (S)-1-pyrroline-5-carboxylate  (chloroplast)
2. L-ornithine:2-oxo-acid aminotransferase (R00667), EC 2.6.1.13
   alpha-Ketoglutarate, 2-Oxoglutarate + L-Ornithine + H+, proton <-> Glutamate + L-glutamic  (chloroplast)
   Note: Evidence and GPR from Uniprot or BRENDA

MetaCyc:L-proline degradation I
1. (spontaneous) (R03314)
   L-glutamic <-> H2O, water + H+, proton + (S)-1-pyrroline-5-carboxylate  (chloroplast)

MetaCyc:seleno-amino acid biosynthesis (plants)
1. O3-Acetyl-L-serine acetate-lyase (adding hydrogen sulfide) (R03601), EC 2.5.1.47
   O-Acetyl-L-serine + Hydrogen selenide -> Acetate + H+, proton + L-Selenocysteine  (chloroplast)
   Genes: ATAre_1_2G41930
2. selenocystathionine L-homocysteine-lyase (deaminating) (R04941), EC 4.4.1.13
   H2O, water + L-Selenocystathionine -> Ammonia + Pyruvate + Selenohomocysteine  (chloroplast)
   Genes: At3g57050

MetaCyc:beta-carotene biosynthesis
1. carotenoid beta-end group lyase (decyclizing) (R05341), EC 5.5.1.19
   Lycopene -> gamma-carotene  (chloroplast)
2. carotenoid beta-end group lyase (decyclizing) (R03824), EC 5.5.1.19
   gamma-carotene -> beta-Carotene  (chloroplast)

MetaCyc:violaxanthin, antheraxanthin and zeaxanthin interconversion
1. zeaxanthin,NADH:oxygen oxidoreductase (R06946), EC 1.14.15.21
   O2, oxygen + 2 H+, proton + 2 Reduced ferredoxin + Zeaxanthin -> H2O, water + 2 Oxidized ferredoxin + Antheraxanthin  (chloroplast)
   Genes: ATAre_1_5G64740
2. zeaxanthin,NADH:oxygen oxidoreductase (R06947), EC 1.14.15.21
   O2, oxygen + 2 H+, proton + 2 Reduced ferredoxin + Antheraxanthin -> H2O, water + 2 Oxidized ferredoxin + Violaxanthin  (chloroplast)
   Genes: ATAre_1_5G64740

MetaCyc:neoxanthin biosynthesis
1. violaxanthin-neoxanthin isomerase (epoxide-opening) (R06948), EC 5.3.99.9
   Violaxanthin <-> neoxanthin  (chloroplast)
2. rxn04758 (R06949), EC 1.14.15.24
   neoxanthin <-> 9'-cis-Neoxanthin  (chloroplast)
   Genes: ATAre_1_4G32330 or ATAre_1_5G50510

MetaCyc:abscisic acid biosynthesis
1. 9'-cis-Neoxanthin:9-cis-epoxycarotenoid dioxygenase (R06952), EC 1.13.11.51
   O2, oxygen + 9'-cis-Neoxanthin <-> Xanthoxin + C25-Allenic-apo-aldehyde  (chloroplast)
   Genes: ATAre_1_3G23410

MetaCyc:zeaxanthin biosynthesis
1. beta-carotene,reduced ferredoxin [iron-sulfur] cluster:oxygen 3-oxidoreductase (R07558), EC 1.14.15.24
   O2, oxygen + 2 H+, proton + 2 Reduced ferredoxin + beta-Carotene -> H2O, water + 2 Oxidized ferredoxin + beta-Cryptoxanthin  (chloroplast)
   Genes: ATAre_1_4G32330 or ATAre_1_5G50510
2. beta-cryptoxanthin,reduced ferredoxin [iron-sulfur] cluster:oxygen 3-oxidoreductase (R07559), EC 1.14.15.24
   O2, oxygen + 2 H+, proton + 2 Reduced ferredoxin + beta-Cryptoxanthin -> H2O, water + 2 Oxidized ferredoxin + Zeaxanthin  (chloroplast)
   Genes: ATAre_1_4G32330 or ATAre_1_5G50510

MetaCyc:GDP-alpha-D-glucose biosynthesis
1. Phosphoglucomutase (PGM_h), EC 5.4.2.2
   beta-D-glucose 6-phosphate <-> Glucose 1-phosphate  (chloroplast)
   Genes: ATAre_1_5G49760
2. alpha-D-glucose 1,6-phosphomutase (R08639), EC 5.4.2.2
   2 H+, proton + Glucose 1-phosphate <-> D-Glucose 6-phosphate  (chloroplast)
   Genes: ATAre_1_5G49760

MetaCyc:dTDP-beta-L-rhamnose biosynthesis
1. Phosphoglucomutase (PGM_h), EC 5.4.2.2
   beta-D-glucose 6-phosphate <-> Glucose 1-phosphate  (chloroplast)
   Genes: ATAre_1_5G49760
2. alpha-D-glucose 1,6-phosphomutase (R08639), EC 5.4.2.2
   2 H+, proton + Glucose 1-phosphate <-> D-Glucose 6-phosphate  (chloroplast)
   Genes: ATAre_1_5G49760

MetaCyc:ascorbate glutathione cycle
1. L-ascorbate peroxidase (R09540), EC 1.11.1.11
   Hydrogen peroxide + 2 Ascorbate -> 2 H2O, water + 2 Monodehydroascorbate  (chloroplast)
   Genes: ATAre_1_1G68400

MetaCyc:CO2 fixation into oxaloacetate (anaplerotic)
1. carbonate hydro-lyase (carbon-dioxide-forming) (R10092), EC 4.2.1.1
   H+, proton + Bicarbonate <-> H2O, water + CO2, carbon dioxide  (chloroplast)
   Genes: ATAre_1_3G10560

MetaCyc:cyanate degradation
1. carbonate hydro-lyase (carbon-dioxide-forming) (R10092), EC 4.2.1.1
   H+, proton + Bicarbonate <-> H2O, water + CO2, carbon dioxide  (chloroplast)
   Genes: ATAre_1_3G10560

MetaCyc:sulfate activation for sulfonation
1. ATP sulfurylase (ATPSL_h), EC 2.7.7.4
   Adenosine 5-triphosphate + Sulfate + H+, proton -> Diphosphate, Pyrophosphate + Adenosine 5-phosphosulfate  (chloroplast)
   Genes: ATAre_1_3G31960 or ATAre_1_4G21620 or ATAre_1_5G42220
2. ATP:adenylylsulfate 3'-phosphotransferase (R00509), EC 2.7.1.25
   Adenosine 5-triphosphate + 3 H+, proton + Adenosine 5-phosphosulfate -> Adenosine 5-diphosphate + 3'-Phosphoadenylyl sulfate  (chloroplast)
   Genes: At2g14750 or At4g39940 or At5g67520
   Note: Imported from aragem model, gpr from Uniprot

MetaCyc:UMP biosynthesis I
1. CBP synthase (CBPS_h), EC 6.3.5.5
   H2O, water + 2 Adenosine 5-triphosphate + Glutamine + Bicarbonate -> 2 Adenosine 5-diphosphate + Orthophosphate + Glutamate + 2 H+, proton + Carbamoyl phosphate  (chloroplast)
   Genes: (ATAre_1_1G36360 and ATAre_1_3G27160) or (ATAre_1_1G36360 and ATAre_1_3G36590)

UMP synthesis
1. CBP synthase (CBPS_h), EC 6.3.5.5
   H2O, water + 2 Adenosine 5-triphosphate + Glutamine + Bicarbonate -> 2 Adenosine 5-diphosphate + Orthophosphate + Glutamate + 2 H+, proton + Carbamoyl phosphate  (chloroplast)
   Genes: (ATAre_1_1G36360 and ATAre_1_3G27160) or (ATAre_1_1G36360 and ATAre_1_3G36590)

MetaCyc:L-glutamine biosynthesis I
1. Gln synthetase (GlnS_h), EC 6.3.1.2
   Adenosine 5-triphosphate + Ammonia + Glutamate -> Adenosine 5-diphosphate + Orthophosphate + Glutamine + H+, proton  (chloroplast)
   Genes: ATAre_1_5G35410

glutamine synthesis
1. Gln synthetase (GlnS_h), EC 6.3.1.2
   Adenosine 5-triphosphate + Ammonia + Glutamate -> Adenosine 5-diphosphate + Orthophosphate + Glutamine + H+, proton  (chloroplast)
   Genes: ATAre_1_5G35410

THF recycling
1. For-THF ligase (ForTHFL_h), EC 6.3.4.3
   Adenosine 5-triphosphate + Formate + 5,6,7,8-Tetrahydrofolate -> Adenosine 5-diphosphate + Orthophosphate + 10-Formyltetrahydrofolate  (chloroplast)

MetaCyc:NADP biosynthesis
1. NAD kinase (NADK_h), EC 2.7.1.23
   Adenosine 5-triphosphate + NAD+ -> NADP+ + Adenosine 5-diphosphate + H+, proton  (chloroplast)
   Genes: ATAre_1_1G29840

NADP synthesis
1. NAD kinase (NADK_h), EC 2.7.1.23
   Adenosine 5-triphosphate + NAD+ -> NADP+ + Adenosine 5-diphosphate + H+, proton  (chloroplast)
   Genes: ATAre_1_1G29840

MetaCyc:nitrate reduction II (assimilatory)
1. Fd-NO2 reductase (NO2R_h), EC 1.7.7.1
   8 H+, proton + Nitrite + 6 Reduced ferredoxin -> 2 H2O, water + Ammonia + 6 Oxidized ferredoxin  (chloroplast)
   Genes: ATAre_1_2G15760

nitrate assimilation
1. Fd-NO2 reductase (NO2R_h), EC 1.7.7.1
   8 H+, proton + Nitrite + 6 Reduced ferredoxin -> 2 H2O, water + Ammonia + 6 Oxidized ferredoxin  (chloroplast)
   Genes: ATAre_1_2G15760

pyrophosphate recycling
1. inorganic PPiase (PPiase_h), EC 3.6.1.1
   H2O, water + Diphosphate, Pyrophosphate -> 2 Orthophosphate + H+, proton  (chloroplast)
   Genes: ATAre_1_5G17900
2. UDPG pyrophosphorylase (UGPase_h), EC 2.7.7.9
   Uridine triphosphate + H+, proton + Glucose 1-phosphate <-> Diphosphate, Pyrophosphate + UDP-Glucose  (chloroplast)
   Genes: ATAre_1_3G51000

NAD synthesis
1. Quinolinate synthase (QS_h), EC 2.5.1.72
   glycerone phosphate + iminoaspartate -> 2 H2O, water + Orthophosphate + H+, proton + quinolinate  (chloroplast)
   Genes: ATAre_1_5G48310
2. quinolinic acid phosphoribosyltransferase (QAPRTase_h), EC 2.4.2.19
   2 H+, proton + 5-Phosphoribosyl 1-pyrophosphate + quinolinate -> CO2, carbon dioxide + Diphosphate, Pyrophosphate + Nicotinic acid ribonucleotide  (chloroplast)

PRPP synthesis
1. R5P diphosphokinase (R5PDPK_h), EC 2.7.6.1
   Adenosine 5-triphosphate + D-Ribose 5-phosphate -> Adenosine 5-monophosphate + H+, proton + 5-Phosphoribosyl 1-pyrophosphate  (chloroplast)
   Genes: ATAre_1_1G19580 or ATAre_1_1G38630 or ATAre_1_2G33660 or ATAre_1_2G42680

ADN salvage
1. Ribokinase (RibK_h), EC 2.7.1.15
   Adenosine 5-triphosphate + D-Ribose -> Adenosine 5-diphosphate + H+, proton + D-Ribose 5-phosphate  (chloroplast)
   Genes: ATAre_1_1G25840

pyruvate decarboxylation
1. Pyr dehydrogenase (PyrDH2_h), EC 1.2.4.1
   (R)-N6-lipoyl-L-lysyl-[protein] + 2-(alpha-Hydroxyethyl)thiamine diphosphate -> ThPP, Thiamine pyrophosphate + (R)-N6-(S8-acetyldihydrolipoyl)-L-lysine residue  (chloroplast)
   Genes: ATAre_1_1G10190 or ATAre_1_1G36570 or ATAre_1_2G32890
2. DHL acetyltransferase (DHLAcT_h), EC 2.3.1.12
   CoA + (R)-N6-(S8-acetyldihydrolipoyl)-L-lysine residue <-> [FA0705] CoA 2:0 [Acetyl coenzyme A] + (R)-N6-dihydrolipoyl-L-lysyl-(protein)  (chloroplast)
   Genes: ATAre_1_1G40180 or ATAre_1_3G34670

MetaCyc:UDP-alpha-D-galactose biosynthesis
1. UDPG epimerase (UGE_h), EC 5.1.3.2
   UDP-Glucose <-> UDP-alpha-D-galactose  (chloroplast)
   Genes: ATAre_1_2G37300

UDP-galactose synthesis
1. UDPG epimerase (UGE_h), EC 5.1.3.2
   UDP-Glucose <-> UDP-alpha-D-galactose  (chloroplast)
   Genes: ATAre_1_2G37300

lysophosphatidic acid synthesis, chloroplast
1. glycerol 3-phosphate acyltransferase (GPAT_h1), EC 2.3.1.15
   sn-Glycerol 3-phosphate [chloroplast] + [FA0706] 16:0-acp [Hexadecanoyl-[acyl-carrier-protein]] [chloroplast] -> holo-[acyl-carrier-protein] [chloroplast] + [GP1005] LPA(16:0/0:0) [chloroplastMembrane]
   Genes: ATAre_1_1G38440
   Evidence: PMID 16774646
2. glycerol 3-phosphate acyltransferase (GPAT_h2), EC 2.3.1.15
   sn-Glycerol 3-phosphate [chloroplast] + [FA0706] 18:1(9Z)-acp [Oleoyl-(acyl-carrier-protein)] [chloroplast] -> holo-[acyl-carrier-protein] [chloroplast] + [GP1005] LPA(18:1(9Z)/0:0), prokaryotic [chloroplastMembrane]
   Genes: ATAre_1_1G38440
   Evidence: PMID 16774646

phosphatidic acid synthesis, chloroplast
1. 1-acyl-sn-glycerol-3-phosphate acyltransferase (LPAT_h1), EC 2.3.1.n4
   [FA0706] 16:0-acp [Hexadecanoyl-[acyl-carrier-protein]] [chloroplast] + [GP1005] LPA(16:0/0:0) [chloroplastMembrane] -> holo-[acyl-carrier-protein] [chloroplast] + [GP1001] PA(16:0/16:0) [chloroplastMembrane]
   Evidence: PMID 15169931
2. 1-acyl-sn-glycerol-3-phosphate acyltransferase (LPAT_h2), EC 2.3.1.n4
   [FA0706] 16:0-acp [Hexadecanoyl-[acyl-carrier-protein]] [chloroplast] + [GP1005] LPA(18:1(9Z)/0:0), prokaryotic [chloroplastMembrane] -> holo-[acyl-carrier-protein] [chloroplast] + [GP1001] PA(18:1(9Z)/16:0), prokaryotic [chloroplastMembrane]
   Evidence: PMID 15169931

CDP-diacylglycerol synthesis, chloroplast
1. CDP-diacylglycerol synthase (CDS_h), EC 2.7.7.41
   Cytidine triphosphate [chloroplast] + H+, proton [chloroplast] + [GP1001] PA(18:1(9Z)/16:0), prokaryotic [chloroplastMembrane] -> Diphosphate, Pyrophosphate [chloroplast] + [GP1301] CDP-DG(18:1(9Z)/16:0), prokaryotic [chloroplastMembrane]
   Genes: ATAre_1_2G43310 or ATAre_1_3G55330

phosphatidylglycerophosphate synthesis, chloroplast
1. phosphatidylglycerol-phosphate synthase (PGPS_h), EC 2.7.8.5
   sn-Glycerol 3-phosphate [chloroplast] + [GP1301] CDP-DG(18:1(9Z)/16:0), prokaryotic [chloroplastMembrane] -> Cytidine 5-monophosphate [chloroplast] + H+, proton [chloroplast] + [GP0501] PGP(18:1(9Z)/16:0), prokaryotic [chloroplastMembrane]
   Genes: ATAre_1_2G37480

sulfolipid synthesis, eukaryotic pathway
1. sulfoquinovosyl transferase (SQD3), EC 2.4.1.-
   UDP-6-sulfoquinovose [chloroplast] + [GL0201] DG(16:0/18:2(9Z,12Z)), eukaryotic [chloroplastMembrane] -> Uridine diphosphate [chloroplast] + H+, proton [chloroplast] + [GL0501] SQDG(16:0/18:2(9Z,12Z)), eukaryotic [chloroplastMembrane]
   Genes: ATAre_1_5G10240
2. sn-2 acyl-lipid omega-3 desaturase, chloroplastic (FAD7_8_h19), EC 1.14.19.35
   O2, oxygen [chloroplast] + 2 H+, proton [chloroplast] + 2 Reduced ferredoxin [chloroplast] + [GL0501] SQDG(16:0/18:2(9Z,12Z)), eukaryotic [chloroplastMembrane] -> 2 H2O, water [chloroplast] + 2 Oxidized ferredoxin [chloroplast] + [GL0501] SQDG(16:0/18:3(9Z,12Z,15Z)), eukaryotic [chloroplastMembrane]
   Genes: ATAre_1_3G19900 or ATAre_1_5G14290
   Evidence: PMID 15545277

MetaCyc:sulfoquinovosyl diacylglycerol biosynthesis
1. UDP-sulfoquinovose synthase (SQD1), EC 3.13.1.1
   UDP-Glucose + H+, proton + Sulfite -> H2O, water + UDP-6-sulfoquinovose  (chloroplast)
   Genes: ATAre_1_4G39670

lipid remodeling, heat shock stress
1. heat Inducible Lipase (HIL_h3), EC 3.1.1.-
   H2O, water [chloroplast] + [GL0501] MGDG(18:2(9Z,12Z)_18:3(9Z,12Z,15Z)) [chloroplastMembrane] -> H+, proton [chloroplast] + [FA0101] FA 18:3(9Z,12Z,15Z) [chloroplastMembrane] + [GL0401] MGMG(0:0/18:2(9Z,12Z)) [chloroplast]

MetaCyc:alpha-linolenate metabolites biosynthesis
1. 13-lipoperoxidase (LOX_h), EC 1.13.11.12
   O2, oxygen [chloroplast] + [FA0101] FA 18:3(9Z,12Z,15Z) [chloroplastMembrane] -> [FA0200] FA 18:3;O2 [(9Z,11E,15Z)-(13S)-Hydroperoxyoctadeca-9,11,15-trienoate] [chloroplastMembrane]
   Genes: ATAre_1_1G59240 or ATAre_1_1G63860 or ATAre_1_3G40840

MetaCyc:traumatin and (Z)-3-hexen-1-yl acetate biosynthesis
1. 13-lipoperoxidase (LOX_h), EC 1.13.11.12
   O2, oxygen [chloroplast] + [FA0101] FA 18:3(9Z,12Z,15Z) [chloroplastMembrane] -> [FA0200] FA 18:3;O2 [(9Z,11E,15Z)-(13S)-Hydroperoxyoctadeca-9,11,15-trienoate] [chloroplastMembrane]
   Genes: ATAre_1_1G59240 or ATAre_1_1G63860 or ATAre_1_3G40840

MetaCyc:geranyl diphosphate biosynthesis
1. dimethylallyltranstransferase_d0 (DMAT_h), EC 2.5.1.1
   [PR0101] Isopentenyl_diphosphate + Dimethylallyl_diphosphate -> Diphosphate, Pyrophosphate + Geranyl_diphosphate  (chloroplast)

MetaCyc:trans, trans-farnesyl diphosphate biosynthesis
1. dimethylallyltranstransferase_d0 (DMAT_h), EC 2.5.1.1
   [PR0101] Isopentenyl_diphosphate + Dimethylallyl_diphosphate -> Diphosphate, Pyrophosphate + Geranyl_diphosphate  (chloroplast)
2. (2E,6E)-farnesyl diphosphate synthase (FPPS_h), EC 2.5.1.10
   [PR0101] Isopentenyl_diphosphate + Geranyl_diphosphate -> Diphosphate, Pyrophosphate + [PR010301] trans_trans-Farnesyl_diphosphate  (chloroplast)
   Genes: ATAre_1_3G23470 or ATAre_1_3G23500 or ATAre_1_3G23520 or ATAre_1_3G37900 or (ATAre_1_2G18240 and ATAre_1_4G45000) or (ATAre_1_4G43370 and ATAre_1_4G45000)

MetaCyc:polyisoprenoid biosynthesis
1. (2E,6E)-farnesyl diphosphate synthase (FPPS_h), EC 2.5.1.10
   [PR0101] Isopentenyl_diphosphate + Geranyl_diphosphate -> Diphosphate, Pyrophosphate + [PR010301] trans_trans-Farnesyl_diphosphate  (chloroplast)
   Genes: ATAre_1_3G23470 or ATAre_1_3G23500 or ATAre_1_3G23520 or ATAre_1_3G37900 or (ATAre_1_2G18240 and ATAre_1_4G45000) or (ATAre_1_4G43370 and ATAre_1_4G45000)

MetaCyc:geranylgeranyl diphosphate biosynthesis
1. geranylgeranyl pyrophosphate synthetase d0 (GPPS_h), EC 2.5.1.29
   [PR0101] Isopentenyl_diphosphate + [PR010301] trans_trans-Farnesyl_diphosphate <-> Diphosphate, Pyrophosphate + Geranylgeranyl_diphosphate  (chloroplast)
   Genes: ATAre_1_2G18240 or ATAre_1_3G23470 or ATAre_1_3G23500 or ATAre_1_3G23520 or ATAre_1_3G37900 or ATAre_1_4G43370 or At1g17050 or At1g78510 or (ATAre_1_2G18240 and ATAre_1_4G45000) or (ATAre_1_4G43370 and ATAre_1_4G45000)

MetaCyc:plaunotol biosynthesis
1. geranylgeranyl pyrophosphate synthetase d0 (GPPS_h), EC 2.5.1.29
   [PR0101] Isopentenyl_diphosphate + [PR010301] trans_trans-Farnesyl_diphosphate <-> Diphosphate, Pyrophosphate + Geranylgeranyl_diphosphate  (chloroplast)
   Genes: ATAre_1_2G18240 or ATAre_1_3G23470 or ATAre_1_3G23500 or ATAre_1_3G23520 or ATAre_1_3G37900 or ATAre_1_4G43370 or At1g17050 or At1g78510 or (ATAre_1_2G18240 and ATAre_1_4G45000) or (ATAre_1_4G43370 and ATAre_1_4G45000)

MetaCyc:alpha-carotene biosynthesis
1. carotenoid psi-end group lyase (decyclizing); 5.5.1.18 (R06963)
   Lycopene -> delta-Carotene  (chloroplast)
   Genes: ATAre_1_5G54810
2. carotenoid beta-end group lyase (decyclizing); 5.5.1.19 (R06962)
   delta-Carotene -> alpha-Carotene  (chloroplast)

MetaCyc:lutein biosynthesis
1. carotenoid beta-end group lyase (decyclizing); 5.5.1.19 (R06962)
   delta-Carotene -> alpha-Carotene  (chloroplast)

MetaCyc:L-asparagine biosynthesis I
1. L-aspartate:L-glutamine amido-ligase (AMP-forming) (R00578), EC 6.3.5.4
   H2O, water + Adenosine 5-triphosphate + Aspartate + Glutamine -> Diphosphate, Pyrophosphate + Adenosine 5-monophosphate + Glutamate + H+, proton + L-Asparagine  (chloroplast)